# Biosynthesis of secondary metabolites - Candidatus Annandia adelgestsuga
KEGG pathway aade01110
Organism: Candidatus Annandia adelgestsuga (Prokaryotes > Bacteria > Enterobacteria > Annandia)
Projected from a reference pathway through KEGG orthologs, so not all of it need apply to this organism.
Only part of this genome's gene assignments is listed here.
Class: Pathway map

Shikimate pathway, phosphoenolpyruvate + erythrose-4P => chorismate (module M00022, complete in this genome):
1. Phosphoenolpyruvate + D-Erythrose 4-phosphate <=> 2-Dehydro-3-deoxy-D-arabino-heptonate 7-phosphate. Phosphoenolpyruvate + D-Erythrose 4-phosphate + H2O <=> 2-Dehydro-3-deoxy-D-arabino-heptonate 7-phosphate + Orthophosphate (R01826, EC 2.5.1.54). Catalysed by 3-deoxy-7-phosphoheptulonate synthase: aroF (C3B56_00021).
2. 2-Dehydro-3-deoxy-D-arabino-heptonate 7-phosphate <=> 3-Dehydroquinate. 2-Dehydro-3-deoxy-D-arabino-heptonate 7-phosphate <=> 3-Dehydroquinate + Orthophosphate (R03083, EC 4.2.3.4). Catalysed by 3-dehydroquinate synthase: aroB (C3B56_00176).
3. 3-Dehydroquinate <=> 3-Dehydroshikimate. 3-Dehydroquinate <=> 3-Dehydroshikimate + H2O (R03084, EC 4.2.1.10). Catalysed by 3-dehydroquinate dehydratase II: aroQ (C3B56_00191).
4. 3-Dehydroshikimate <=> Shikimate. Shikimate + NADP+ <=> 3-Dehydroshikimate + NADPH + H+ (R02413, EC 1.1.1.25). Catalysed by shikimate dehydrogenase: aroE (C3B56_00073).
5. Shikimate <=> Shikimate 3-phosphate. ATP + Shikimate <=> ADP + Shikimate 3-phosphate (R02412, EC 2.7.1.71). Catalysed by shikimate kinase: aroL (C3B56_00306).
6. Shikimate 3-phosphate <=> 5-O-(1-Carboxyvinyl)-3-phosphoshikimate. Phosphoenolpyruvate + Shikimate 3-phosphate <=> Orthophosphate + 5-O-(1-Carboxyvinyl)-3-phosphoshikimate (R03460, EC 2.5.1.19). Catalysed by 3-phosphoshikimate 1-carboxyvinyltransferase: aroA (C3B56_00037).
7. 5-O-(1-Carboxyvinyl)-3-phosphoshikimate <=> Chorismate. 5-O-(1-Carboxyvinyl)-3-phosphoshikimate <=> Chorismate + Orthophosphate (R01714, EC 4.2.3.5). Catalysed by chorismate synthase: aroC (C3B56_00217).

Threonine biosynthesis, aspartate => homoserine => threonine (module M00018, complete in this genome):
1. L-Aspartate <=> 4-Phospho-L-aspartate. ATP + L-Aspartate <=> ADP + 4-Phospho-L-aspartate (R00480, EC 2.7.2.4). Catalysed by bifunctional aspartokinase / homoserine dehydrogenase 1: thrA (C3B56_00149).
2. 4-Phospho-L-aspartate <=> L-Aspartate 4-semialdehyde. L-Aspartate 4-semialdehyde + Orthophosphate + NADP+ <=> 4-Phospho-L-aspartate + NADPH + H+ (R02291, EC 1.2.1.11). Catalysed by aspartate-semialdehyde dehydrogenase: asd (C3B56_00174).
3. L-Aspartate 4-semialdehyde <=> L-Homoserine. L-Homoserine + NAD+ <=> L-Aspartate 4-semialdehyde + NADH + H+ (R01773, EC 1.1.1.3). Catalysed by bifunctional aspartokinase / homoserine dehydrogenase 1: thrA. Alternatively: L-Homoserine + NADP+ <=> L-Aspartate 4-semialdehyde + NADPH + H+ (R01775, EC 1.1.1.3). Catalysed by bifunctional aspartokinase / homoserine dehydrogenase 1: thrA.
4. L-Homoserine <=> O-Phospho-L-homoserine. ATP + L-Homoserine <=> ADP + O-Phospho-L-homoserine (R01771, EC 2.7.1.39). Catalysed by homoserine kinase: thrB (C3B56_00148).
5. O-Phospho-L-homoserine <=> L-Threonine. O-Phospho-L-homoserine + H2O <=> L-Threonine + Orthophosphate (R01466, EC 4.2.3.1). Catalysed by threonine synthase: thrC (C3B56_00147).

Leucine biosynthesis, 2-oxoisovalerate => 2-oxoisocaproate (module M00432, complete in this genome):
1. 3-Methyl-2-oxobutanoic acid + Acetyl-CoA <=> alpha-Isopropylmalate. alpha-Isopropylmalate + CoA <=> Acetyl-CoA + 3-Methyl-2-oxobutanoic acid + H2O (R01213, EC 2.3.3.13). Catalysed by 2-isopropylmalate synthase: leuA (C3B56_00133).
2. alpha-Isopropylmalate <=> (2R,3S)-3-Isopropylmalate. alpha-Isopropylmalate <=> 2-Isopropylmaleate + H2O (R03968, EC 4.2.1.33). Catalysed by 3-isopropylmalate/(R)-2-methylmalate dehydratase large subunit: leuC (C3B56_00135); 3-isopropylmalate/(R)-2-methylmalate dehydratase small subunit: leuD1 (C3B56_00136). Then: (2R,3S)-3-Isopropylmalate <=> 2-Isopropylmaleate + H2O (R04001, EC 4.2.1.33). Catalysed by 3-isopropylmalate/(R)-2-methylmalate dehydratase large subunit: leuC; 3-isopropylmalate/(R)-2-methylmalate dehydratase small subunit: leuD1.
3. (2R,3S)-3-Isopropylmalate => 4-Methyl-2-oxopentanoate. (2R,3S)-3-Isopropylmalate + NAD+ <=> (2S)-2-Isopropyl-3-oxosuccinate + NADH + H+ (R04426, EC 1.1.1.85). Catalysed by 3-isopropylmalate dehydrogenase: leuB (C3B56_00134). Then: 4-Methyl-2-oxopentanoate + CO2 <=> (2S)-2-Isopropyl-3-oxosuccinate (R01652). Non-enzymatic.

Valine/isoleucine biosynthesis, pyruvate => valine / 2-oxobutanoate => isoleucine (module M00019, partly present):
1. Pyruvate <=> (S)-2-Acetolactate. (S)-2-Acetolactate + CO2 <=> 2 Pyruvate (R00226, EC 2.2.1.6). Catalysed by acetolactate synthase I/II/III large subunit: ilvG (C3B56_00071); acetolactate synthase II small subunit: ilvM (C3B56_00070).
2. (S)-2-Acetolactate <=> 3-Hydroxy-3-methyl-2-oxobutanoic acid (R05071, EC 1.1.1.86). Catalysed by ketol-acid reductoisomerase: ilvC (C3B56_00068).
3. 3-Hydroxy-3-methyl-2-oxobutanoic acid <=> (R)-2,3-Dihydroxy-3-methylbutanoate. (R)-2,3-Dihydroxy-3-methylbutanoate + NADP+ <=> 3-Hydroxy-3-methyl-2-oxobutanoic acid + NADPH + H+ (R04440, EC 1.1.1.86). Catalysed by ketol-acid reductoisomerase: ilvC.
* Alternative to steps 2-3: (S)-2-Acetolactate => (R)-2,3-Dihydroxy-3-methylbutanoate. (R)-2,3-Dihydroxy-3-methylbutanoate + NADP+ <=> (S)-2-Acetolactate + NADPH + H+ (R04439, EC 1.1.1.86). Catalysed by ketol-acid reductoisomerase: ilvC.
4. (R)-2,3-Dihydroxy-3-methylbutanoate <=> 3-Methyl-2-oxobutanoic acid. (R)-2,3-Dihydroxy-3-methylbutanoate <=> 3-Methyl-2-oxobutanoic acid + H2O (R04441, EC 4.2.1.9). Catalysed by dihydroxy-acid dehydratase: ilvD (C3B56_00069).
5. 3-Methyl-2-oxobutanoic acid <=> L-Valine. Reaction R01214.
6. New starting compound: 2-Oxobutanoate <=> (S)-2-Aceto-2-hydroxybutanoate. Pyruvate + 2-Oxobutanoate <=> (S)-2-Aceto-2-hydroxybutanoate + CO2 (R08648, EC 2.2.1.6). Catalysed by acetolactate synthase I/II/III large subunit: ilvG; acetolactate synthase II small subunit: ilvM.
7. (S)-2-Aceto-2-hydroxybutanoate <=> (R)-3-Hydroxy-3-methyl-2-oxopentanoate (R05069, EC 1.1.1.86). Catalysed by ketol-acid reductoisomerase: ilvC.
8. (R)-3-Hydroxy-3-methyl-2-oxopentanoate <=> (R)-2,3-Dihydroxy-3-methylpentanoate. (R)-2,3-Dihydroxy-3-methylpentanoate + NADP+ <=> (R)-3-Hydroxy-3-methyl-2-oxopentanoate + NADPH + H+ (R05068, EC 1.1.1.86). Catalysed by ketol-acid reductoisomerase: ilvC.
9. (R)-2,3-Dihydroxy-3-methylpentanoate <=> (S)-3-Methyl-2-oxopentanoic acid. (R)-2,3-Dihydroxy-3-methylpentanoate <=> (S)-3-Methyl-2-oxopentanoic acid + H2O (R05070, EC 4.2.1.9). Catalysed by dihydroxy-acid dehydratase: ilvD.
10. (S)-3-Methyl-2-oxopentanoic acid <=> L-Isoleucine. Reaction R02199.

Lysine biosynthesis, DAP aminotransferase pathway, aspartate => lysine (module M00527, partly present):
1. L-Aspartate <=> 4-Phospho-L-aspartate. Reaction R00480 (thrA), as in step 1 of module M00018.
2. 4-Phospho-L-aspartate <=> L-Aspartate 4-semialdehyde. Reaction R02291 (asd), as in step 2 of module M00018.
3. L-Aspartate 4-semialdehyde <=> (2S,4S)-4-Hydroxy-2,3,4,5-tetrahydrodipicolinate. L-Aspartate 4-semialdehyde + Pyruvate <=> (2S,4S)-4-Hydroxy-2,3,4,5-tetrahydrodipicolinate + H2O (R10147, EC 4.3.3.7). Catalysed by 4-hydroxy-tetrahydrodipicolinate synthase: dapA (C3B56_00256).
4. (2S,4S)-4-Hydroxy-2,3,4,5-tetrahydrodipicolinate <=> 2,3,4,5-Tetrahydrodipicolinate. 2,3,4,5-Tetrahydrodipicolinate + NAD+ + H2O <=> (2S,4S)-4-Hydroxy-2,3,4,5-tetrahydrodipicolinate + NADH + H+ (R04198, EC 1.17.1.8). Catalysed by 4-hydroxy-tetrahydrodipicolinate reductase: dapB (C3B56_00141). Alternatively: 2,3,4,5-Tetrahydrodipicolinate + NADP+ + H2O <=> (2S,4S)-4-Hydroxy-2,3,4,5-tetrahydrodipicolinate + NADPH + H+ (R04199, EC 1.17.1.8). Catalysed by 4-hydroxy-tetrahydrodipicolinate reductase: dapB.
5. 2,3,4,5-Tetrahydrodipicolinate <=> LL-2,6-Diaminoheptanedioate. Reaction R07613.
6. LL-2,6-Diaminoheptanedioate <=> meso-2,6-Diaminoheptanedioate (R02735, EC 5.1.1.7). Catalysed by diaminopimelate epimerase: dapF (C3B56_00063).
7. meso-2,6-Diaminoheptanedioate <=> L-Lysine. meso-2,6-Diaminoheptanedioate <=> L-Lysine + CO2 (R00451, EC 4.1.1.20). Catalysed by diaminopimelate decarboxylase: lysA (C3B56_00166).

Ornithine-ammonia cycle (module M00978, partly present):
1. Ammonia <=> L-Glutamine. Reaction R00253.
2. L-Glutamine <=> Carbamoyl phosphate. 2 ATP + L-Glutamine + HCO3- + H2O <=> 2 ADP + Orthophosphate + L-Glutamate + Carbamoyl phosphate (R00575, EC 6.3.5.5). Catalysed by carbamoyl-phosphate synthase large subunit: carB (C3B56_00139); carbamoyl-phosphate synthase small subunit: carA (C3B56_00140).
3. Carbamoyl phosphate <=> L-Citrulline. Carbamoyl phosphate + L-Ornithine <=> Orthophosphate + L-Citrulline (R01398, EC 2.1.3.3). Catalysed by ornithine carbamoyltransferase: argF (C3B56_00209).
4. L-Citrulline <=> N-(L-Arginino)succinate. ATP + L-Citrulline + L-Aspartate <=> AMP + Diphosphate + N-(L-Arginino)succinate (R01954, EC 6.3.4.5). Catalysed by argininosuccinate synthase: argG (C3B56_00337).
5. N-(L-Arginino)succinate <=> L-Arginine. N-(L-Arginino)succinate <=> Fumarate + L-Arginine (R01086, EC 4.3.2.1). Catalysed by argininosuccinate lyase: argH (C3B56_00336).
6. L-Arginine <=> CO2 + Ammonia. Reaction R13308.

Phenylalanine biosynthesis, chorismate => phenylpyruvate => phenylalanine (module M00024, partly present):
1. Chorismate <=> Prephenate (R01715, EC 5.4.99.5). Catalysed by chorismate mutase / prephenate dehydratase: pheA (C3B56_00023); chorismate mutase / prephenate dehydrogenase: tyrA (C3B56_00022).
2. Prephenate <=> Phenylpyruvate. Prephenate <=> Phenylpyruvate + H2O + CO2 (R01373, EC 4.2.1.51). Catalysed by chorismate mutase / prephenate dehydratase: pheA.
3. Phenylpyruvate <=> L-Phenylalanine. Reaction R00694.

Further reactions:
* L-Glutamate <=> L-Glutamyl-tRNA(Glu). tRNA(Glu) + L-Glutamate + ATP <=> L-Glutamyl-tRNA(Glu) + Diphosphate + AMP (R05578, EC 6.1.1.17). Catalysed by glutamyl-tRNA synthetase: gltX (C3B56_00212).
* Glycine <=> L-Serine. 5,10-Methylenetetrahydrofolate + Glycine + H2O <=> Tetrahydrofolate + L-Serine (R00945, EC 2.1.2.1). Catalysed by glycine hydroxymethyltransferase: glyA (C3B56_00246).
* Glycine <=> Ammonia. Glycine + Tetrahydrofolate + NAD+ <=> 5,10-Methylenetetrahydrofolate + Ammonia + CO2 + NADH + H+ (R01221, EC 1.4.1.27). Catalysed by dihydrolipoyl dehydrogenase: lpdA (C3B56_00053).
* Anthraniloyl-CoA <=> 2-Methylquinolin-4-ol. Anthraniloyl-CoA + 2 Malonyl-CoA <=> 2-Methylquinolin-4-ol + 3 CO2 + 3 CoA (R12049, EC 2.3.1.-). Catalysed by acyl carrier protein: acpP (C3B56_00326).
* L-Methionine <=> S-Adenosyl-L-methionine. Orthophosphate + Diphosphate + S-Adenosyl-L-methionine <=> ATP + L-Methionine + H2O (R00177, EC 2.5.1.6). Catalysed by S-adenosylmethionine synthetase: metK (C3B56_00159).
* Chorismate <=> Anthranilate. Chorismate + Ammonia <=> Anthranilate + Pyruvate + H2O (R00985, EC 4.1.3.27). Catalysed by anthranilate synthase component I: trpE (C3B56_00331); anthranilate synthase component II: trpG (C3B56_00332).
* Chorismate <=> Anthranilate. Chorismate + L-Glutamine <=> Anthranilate + Pyruvate + L-Glutamate (R00986, EC 4.1.3.27). Catalysed by anthranilate synthase component I: trpE; anthranilate synthase component II: trpG.
* N-(5-Phospho-D-ribosyl)anthranilate <=> 1-(2-Carboxyphenylamino)-1-deoxy-D-ribulose 5-phosphate (R03509, EC 5.3.1.24). Catalysed by indole-3-glycerol phosphate synthase / phosphoribosylanthranilate isomerase: trpC (C3B56_00333).
* 1-(2-Carboxyphenylamino)-1-deoxy-D-ribulose 5-phosphate <=> Indoleglycerol phosphate. 1-(2-Carboxyphenylamino)-1-deoxy-D-ribulose 5-phosphate <=> Indoleglycerol phosphate + CO2 + H2O (R03508, EC 4.1.1.48). Catalysed by indole-3-glycerol phosphate synthase / phosphoribosylanthranilate isomerase: trpC.
* L-Arogenate <=> L-Phenylalanine. L-Arogenate <=> L-Phenylalanine + H2O + CO2 (R00691, EC 4.2.1.51). Catalysed by chorismate mutase / prephenate dehydratase: pheA.
* Pyruvate <=> Phosphoenolpyruvate. ATP + Pyruvate <=> ADP + Phosphoenolpyruvate (R00200, EC 2.7.1.40). Catalysed by pyruvate kinase: pykF (C3B56_00287).
* Pyruvate <=> Acetyl-CoA. Pyruvate + CoA + NAD+ <=> Acetyl-CoA + CO2 + NADH + H+ (R00209, EC 1.2.1.104). Catalysed by pyruvate dehydrogenase E1 component: aceE (C3B56_00051); dihydrolipoyl dehydrogenase: lpdA.
* Dimethylallyl diphosphate <=> tRNA containing 6-isopentenyladenosine. Dimethylallyl diphosphate + tRNA adenine <=> Diphosphate + tRNA containing 6-isopentenyladenosine (R01122, EC 2.5.1.75). Catalysed by tRNA dimethylallyltransferase: miaA (C3B56_00168).
* 2-Oxoglutarate <=> Succinyl-CoA. 2-Oxoglutarate + CoA + NAD+ <=> Succinyl-CoA + CO2 + NADH + H+ (R08549, EC 1.2.1.105). Catalysed by dihydrolipoyl dehydrogenase: lpdA.
* Heme <=> Heme O. Heme + H2O + trans,trans-Farnesyl diphosphate <=> Heme O + Diphosphate (R07411, EC 2.5.1.141). Catalysed by heme o synthase: cyoE (C3B56_00299).
* 3-Phospho-D-glycerate <=> 3-Phospho-D-glyceroyl phosphate. ATP + 3-Phospho-D-glycerate <=> ADP + 3-Phospho-D-glyceroyl phosphate (R01512, EC 2.7.2.3). Catalysed by phosphoglycerate kinase: pgk (C3B56_00161).
* O-Phospho-L-serine <=> 3-Phosphonooxypyruvate. O-Phospho-L-serine + 2-Oxoglutarate <=> 3-Phosphonooxypyruvate + L-Glutamate (R04173, EC 2.6.1.52). Catalysed by phosphoserine aminotransferase: serC (C3B56_00036).
* 2-(2'-Methylthio)ethylmalic acid <=> 3-(2'-Methylthio)ethylmalic acid (R08620, EC 4.2.1.170). Catalysed by 3-isopropylmalate/(R)-2-methylmalate dehydratase large subunit: leuC.
* 2-Phospho-D-glycerate <=> Phosphoenolpyruvate. 2-Phospho-D-glycerate <=> Phosphoenolpyruvate + H2O (R00658, EC 4.2.1.11). Catalysed by enolase 1/2/3: eno (C3B56_00012).
* 2-Phospho-D-glycerate <=> 3-Phospho-D-glycerate (R01518, EC 5.4.2.11). Catalysed by 2,3-bisphosphoglycerate-dependent phosphoglycerate mutase: gpmA (C3B56_00321).
* Ammonia <=> L-Glutamine. L-Glutamine + H2O <=> L-Glutamate + Ammonia (R00256, EC 6.3.5.5). Catalysed by carbamoyl-phosphate synthase large subunit: carB; carbamoyl-phosphate synthase small subunit: carA.
* S-Adenosylmethioninamine + Putrescine <=> Spermidine. S-Adenosylmethioninamine + Putrescine <=> 5'-Methylthioadenosine + Spermidine (R01920, EC 2.5.1.16). Catalysed by spermidine synthase: speE (C3B56_00273).
* D-Ribulose 5-phosphate <=> D-Xylulose 5-phosphate (R01529, EC 5.1.3.1). Catalysed by ribulose-phosphate 3-epimerase: rpe (C3B56_00177).
* D-Fructose 6-phosphate <=> D-Fructose 1,6-bisphosphate. ATP + D-Fructose 6-phosphate <=> ADP + D-Fructose 1,6-bisphosphate (R00756, EC 2.7.1.11). Catalysed by 6-phosphofructokinase 1: pfkA (C3B56_00344).
* D-Glyceraldehyde 3-phosphate <=> Glycerone phosphate (R01015, EC 5.3.1.1). Catalysed by triosephosphate isomerase (TIM): tpiA (C3B56_00343).
* D-Glyceraldehyde 3-phosphate <=> 3-Phospho-D-glyceroyl phosphate. D-Glyceraldehyde 3-phosphate + Orthophosphate + NAD+ <=> 3-Phospho-D-glyceroyl phosphate + NADH + H+ (R01061, EC 1.2.1.12). Catalysed by glyceraldehyde 3-phosphate dehydrogenase (phosphorylating): gapA (C3B56_00054).
* D-Glyceraldehyde 3-phosphate + D-Fructose 6-phosphate <=> D-Erythrose 4-phosphate + D-Xylulose 5-phosphate. D-Fructose 6-phosphate + D-Glyceraldehyde 3-phosphate <=> D-Erythrose 4-phosphate + D-Xylulose 5-phosphate (R01067, EC 2.2.1.1). Catalysed by transketolase: tktA (C3B56_00160).
* D-Glyceraldehyde 3-phosphate + Sedoheptulose 7-phosphate <=> D-Xylulose 5-phosphate + D-Ribose 5-phosphate. Sedoheptulose 7-phosphate + D-Glyceraldehyde 3-phosphate <=> D-Ribose 5-phosphate + D-Xylulose 5-phosphate (R01641, EC 2.2.1.1). Catalysed by transketolase: tktA.
* D-Ribose 5-phosphate <=> 5-Phospho-alpha-D-ribose 1-diphosphate. ATP + D-Ribose 5-phosphate <=> AMP + 5-Phospho-alpha-D-ribose 1-diphosphate (R01049, EC 2.7.6.1). Catalysed by ribose-phosphate pyrophosphokinase: prs (C3B56_00284).
* D-Ribose 5-phosphate <=> D-Ribulose 5-phosphate (R01056, EC 5.3.1.6). Catalysed by ribose 5-phosphate isomerase A: rpiA (C3B56_00162).
* 2-Oxoadipate <=> Glutaryl-CoA. 2-Oxoadipate + CoA + NAD+ <=> Glutaryl-CoA + CO2 + NADH + H+ (R01933, EC 1.2.1.-). Catalysed by dihydrolipoyl dehydrogenase: lpdA.
* Prephenate <=> 3-(4-Hydroxyphenyl)pyruvate. Prephenate + NAD+ <=> 3-(4-Hydroxyphenyl)pyruvate + CO2 + NADH + H+ (R01728, EC 1.3.1.12). Catalysed by chorismate mutase / prephenate dehydrogenase: tyrA.
* beta-D-Glucose 6-phosphate <=> D-Glucono-1,5-lactone 6-phosphate. beta-D-Glucose 6-phosphate + NADP+ <=> D-Glucono-1,5-lactone 6-phosphate + NADPH + H+ (R02736, EC 1.1.1.363, 1.1.1.49). Catalysed by glucose-6-phosphate 1-dehydrogenase: zwf (C3B56_00311).
* 6-Phospho-D-gluconate <=> D-Ribulose 5-phosphate. 6-Phospho-D-gluconate + NADP+ <=> D-Ribulose 5-phosphate + CO2 + NADPH + H+ (R01528, EC 1.1.1.44). Catalysed by 6-phosphogluconate dehydrogenase: gnd (C3B56_00005).
* 6-Phospho-D-gluconate <=> D-Ribulose 5-phosphate. 6-Phospho-D-gluconate + NAD+ <=> D-Ribulose 5-phosphate + CO2 + NADH + H+ (R10221, EC 1.1.1.343). Catalysed by 6-phosphogluconate dehydrogenase: gnd.
* beta-D-Glucose 6-phosphate <=> D-Glucono-1,5-lactone 6-phosphate. beta-D-Glucose 6-phosphate + NAD+ <=> D-Glucono-1,5-lactone 6-phosphate + NADH + H+ (R10907, EC 1.1.1.363). Catalysed by glucose-6-phosphate 1-dehydrogenase: zwf.
* D-Glucose 6-phosphate <=> D-Glucose. ATP + D-Glucose <=> ADP + D-Glucose 6-phosphate (R00299, EC 2.7.1.2). Catalysed by glucokinase: glk (C3B56_00215).
* Succinate <=> Succinyl-CoA. ATP + Succinate + CoA <=> ADP + Orthophosphate + Succinyl-CoA (R00405, EC 6.2.1.5). Catalysed by succinyl-CoA synthetase alpha subunit: sucD (C3B56_00008); succinyl-CoA synthetase beta subunit: sucC (C3B56_00007).
* Aminofructose 6-phosphate <=> Iminoerythrose 4-phosphate. Aminofructose 6-phosphate + D-Ribose 5-phosphate <=> Iminoerythrose 4-phosphate + Sedoheptulose 7-phosphate (R06590, EC 2.2.1.1). Catalysed by transketolase: tktA.
* AMP <=> ADP. ATP + AMP <=> 2 ADP (R00127, EC 2.7.4.3). Catalysed by adenylate kinase: adk (C3B56_00276).
* Xanthosine 5'-phosphate <=> Xanthine. Xanthosine 5'-phosphate + Diphosphate <=> Xanthine + 5-Phospho-alpha-D-ribose 1-diphosphate (R02142, EC 2.4.2.22). Catalysed by xanthine phosphoribosyltransferase: gpt (C3B56_00032).
* beta-D-Glucose <=> beta-D-Glucose 6-phosphate. ATP + beta-D-Glucose <=> ADP + beta-D-Glucose 6-phosphate (R01600, EC 2.7.1.2). Catalysed by glucokinase: glk.
* Apo-[acyl-carrier protein] <=> Acyl-carrier protein. CoA + Apo-[acyl-carrier protein] <=> Adenosine 3',5'-bisphosphate + Acyl-carrier protein (R01625, EC 2.7.8.7). Catalysed by holo-[acyl-carrier protein] synthase: acpS (C3B56_00244).
* alpha-D-Glucose <=> alpha-D-Glucose 6-phosphate. ATP + alpha-D-Glucose <=> ADP + alpha-D-Glucose 6-phosphate (R01786, EC 2.7.1.2). Catalysed by glucokinase: glk.
* Enzyme N6-(dihydrolipoyl)lysine + NAD+ <=> Enzyme N6-(lipoyl)lysine + NADH + H+ (R07618, EC 1.8.1.4). Catalysed by dihydrolipoyl dehydrogenase: lpdA.

Modules complete in this genome:
* Shikimate pathway, phosphoenolpyruvate + erythrose-4P => chorismate (M00022)
* Threonine biosynthesis, aspartate => homoserine => threonine (M00018)
* Leucine biosynthesis, 2-oxoisovalerate => 2-oxoisocaproate (M00432)
